Phenylpropanoid biosynthesis in Xanthomonas oryzae pv. oryzae (strain MAFF 311018)
Subsystem of Path2Models BMID000000141313, a genome-scale metabolic model of Xanthomonas oryzae pv. oryzae (strain MAFF 311018). It holds 2 reactions and 5 genes.
The model assigns no subsystems; reactions are grouped by the KEGG pathway of their KEGG reaction, so a group may be only a fragment of its pathway. Arrows are two-way because the pipeline did not curate directions.

reaction | equation | compartment | EC | gene rule | PMID
beta-D-Glucosyl-2-coumarinate glucohydrolase | H2O + cis-beta-D-glucosyl-2-hydroxycinnamate <=> cis-2-coumarate + D-glucopyranose | intracellular | 3.2.1.21 | XOO_1682 or XOO_2234 or XOO_2238 or XOO_3899 or XOO_4166 | -
R04999 | H2O + coumarin <=> H(+) + cis-2-coumarate | intracellular | - | - | -